# Cardiolipin Biosynthesis CL(13:0/i-15:0/i-15:0/19:0) (SMP0197897)

Organism: Homo sapiens
Category: Metabolite Pathway / Metabolic

## Description
Cardiolipin (CL) is an important component of the inner mitochondrial membrane where it constitutes about 20% of the total lipid composition. It is essential for the optimal function of numerous enzymes that are involved in mitochondrial energy metabolism (Wikipedia). Cardiolipin biosynthesis occurs mainly in the mitochondria, but there also exists an alternative synthesis route for CDP-diacylglycerol that takes place in the endoplasmic reticulum. This second route may supplement this pathway. All membrane-localized enzymes are coloured dark green in the image. First, dihydroxyacetone phosphate (or glycerone phosphate) from glycolysis is used by the cytosolic enzyme glycerol-3-phosphate dehydrogenase [NAD(+)] to synthesize sn-glycerol 3-phosphate. Second, the mitochondrial outer membrane enzyme glycerol-3-phosphate acyltransferase esterifies an acyl-group to the sn-1 position of sn-glycerol 3-phosphate to form 1-acyl-sn-glycerol 3-phosphate (lysophosphatidic acid or LPA). Third, the enzyme 1-acyl-sn-glycerol-3-phosphate acyltransferase converts LPA into phosphatidic acid (PA or 1,2-diacyl-sn-glycerol 3-phosphate) by esterifying an acyl-group to the sn-2 position of the glycerol backbone. PA is then transferred to the inner mitochondrial membrane to continue cardiolipin synthesis. Fourth, magnesium-dependent phosphatidate cytidylyltransferase catalyzes the conversion of PA into CDP-diacylglycerol. Fifth, CDP-diacylglycerol--glycerol-3-phosphate 3-phosphatidyltransferase synthesizes phosphatidylglycerophosphate (PGP). Sixth, phosphatidylglycerophosphatase and protein-tyrosine phosphatase dephosphorylates PGP to form phosphatidylglycerol (PG). Last, cardiolipin synthase catalyzes the synthesis of cardiolipin by transferring a phosphatidyl group from a second CDP-diacylglycerol to PG. It requires a divalent metal cation cofactor.

## Reactions among these elements
1. Dihydroxyacetone phosphate + NADH => Glycerol 3-phosphate + NAD; catalyst: Glycerol-3-phosphate dehydrogenase [NAD(+)], cytoplasmic (GPD1)

## Proteins
Glycerol-3-phosphate dehydrogenase [NAD(+)], cytoplasmic (GPD1, P21695); 1-Acyl-sn-glycerol-3-phosphate acyltransferase epsilon (AGPAT5, Q9NUQ2); Phosphatidate cytidylyltransferase 2 (CDS2, O95674); CDP-diacylglycerol--glycerol-3-phosphate 3-phosphatidyltransferase, mitochondrial (PGS1, Q32NB8); Phosphatidylglycerophosphatase and protein-tyrosine phosphatase 1 (PTPMT1, Q8WUK0); Cardiolipin synthase (CRLS1, Q9UJA2); Glycerol-3-phosphate acyltransferase

## Genes in the diagram
GPAM

## Metabolites
Coenzyme A; Cytidine monophosphate; Cytidine triphosphate; Dihydroxyacetone phosphate; Glycerol 3-phosphate; Hydrogen Ion; Isopentadecanoyl-CoA; NAD; NADH; PG(16:0/16:0); Phosphate; Pyrophosphate; Tridecanoyl-CoA; Water

## References
PMID 16678169, PMID 21173190, PMID 22409430, PMID 18238778, PMID 24549054, PMID 7772607, PMID 14702039, PMID 17974005